Lactobacillus salivarius strain KLA005 (Tjmoutinho/Lactobacillus): Arginine and proline metabolism
Organism: Ligilactobacillus salivarius
15 reactions and 17 genes.
The model file names no subsystems; reactions are grouped by the subsystem or pathway that their identifiers have in BiGG, VMH, KEGG or MetaCyc, so a group may be only a fragment of its pathway.

- ATP + L-Glutamate <-> ADP + L-Glutamyl 5-phosphate in the cytosol. ATP:L-glutamate 5-phosphotransferase (EC 2.7.2.11), encoded by 1624__SBML_DOTeSBML_DOT__peg_._588.
- NADPH + H+ + L-Glutamyl 5-phosphate -> NADP + Phosphate + L-Glutamate5-semialdehyde in the cytosol. L-glutamate-5-semialdehyde:NADP+ 5-oxidoreductase (phosphorylating) (EC 1.2.1.41), encoded by 1624__SBML_DOTeSBML_DOT__peg_._589.
- L-Glutamate5-semialdehyde -> H2O + H+ + 1-Pyrroline-5-carboxylate in the cytosol. L-glutamate 5-semialdehyde dehydratase (spontaneous), no gene assigned.
- NADP + L-Proline <-> NADPH + 2 H+ + 1-Pyrroline-5-carboxylate in the cytosol. L-Proline:NADP+ 5-oxidoreductase (EC 1.5.1.2), encoded by 1624__SBML_DOTeSBML_DOT__peg_._1642.
- NAD + L-Proline <-> NADH + 2 H+ + 1-Pyrroline-5-carboxylate in the cytosol. L-Proline:NAD+ 5-oxidoreductase (EC 1.5.1.2), encoded by 1624__SBML_DOTeSBML_DOT__peg_._1642.
- H2O + NADP + gamma-glutamyl-gamma-butyraldehyde -> NADPH + 2 H+ + gamma-Glutamyl-GABA in the cytosol. gamma-glutamyl-gamma aminobutyric acid dehydrogenase (EC 1.2.1.-), encoded by 1624__SBML_DOTeSBML_DOT__peg_._176.
- H2O + 4-Guanidinobutanamide -> NH3 + 4-Guanidinobutanoate in the cytosol. 4-Guanidinobutanamide amidohydrolase (EC 3.5.1.4), encoded by 1624__SBML_DOTeSBML_DOT__peg_._1908.
- L-Arginine + GABA <-> Ornithine + 4-Guanidinobutanoate in the cytosol. L-Arginine:4-aminobutanoate amidinotransferase (EC 2.1.4.1), encoded by 1624__SBML_DOTeSBML_DOT__peg_._1390 or 1624__SBML_DOTeSBML_DOT__peg_._1391 or 1624__SBML_DOTeSBML_DOT__peg_._1770.
- Ornithine + H+ -> CO2 + Putrescine in the cytosol. L-ornithine carboxy-lyase (putrescine-forming) (EC 4.1.1.17), encoded by 1624__SBML_DOTeSBML_DOT__peg_._947 or 1624__SBML_DOTeSBML_DOT__peg_._1054.
- Ornithine <-> NH3 + L-Proline in the cytosol. L-ornithine ammonia-lyase (cyclizing; L-proline-forming) (EC 4.3.1.12), encoded by 1624__SBML_DOTeSBML_DOT__peg_._105 or 1624__SBML_DOTeSBML_DOT__peg_._106.
- L-Proline <-> D-Proline in the cytosol. proline racemase (EC 5.1.1.4), encoded by 1624__SBML_DOTeSBML_DOT__peg_._2201.
- 5-Aminopentanoate + Lipoate <-> D-Proline + Dihydrolipoate in the cytosol. 5-Aminopentanoate:lipoate oxidoreductase (cyclizing) (EC 1.21.4.1, 1.4.1.12), encoded by 1624__SBML_DOTeSBML_DOT__peg_._2198 or (1624__SBML_DOTeSBML_DOT__peg_._2196 or 1624__SBML_DOTeSBML_DOT__peg_._2200) or (1624__SBML_DOTeSBML_DOT__peg_._2196 or 1624__SBML_DOTeSBML_DOT__peg_._2200).
- Carbamoylphosphate + N-Acetylornithine -> Phosphate + H+ + N-Acetyl-L-citrulline in the cytosol. carbamoyl-phosphate:N2-acetyl-L-ornithine carbamoyltransferase (EC 2.1.3.9), encoded by 1624__SBML_DOTeSBML_DOT__peg_._1389.
- H2O + NAD + 4-Aminobutanal -> NADH + 2 H+ + GABA in the cytosol. 4-aminobutanal:NAD+ 1-oxidoreductase (EC 1.2.1.-, 1.2.1.19, 1.2.1.3), encoded by 1624__SBML_DOTeSBML_DOT__peg_._176.
- H2O + NAD + gamma-glutamyl-gamma-butyraldehyde -> NADH + 2 H+ + gamma-Glutamyl-GABA in the cytosol. rxn05126 (EC 1.2.1.-), encoded by 1624__SBML_DOTeSBML_DOT__peg_._176.

Genes: 1624__SBML_DOTeSBML_DOT__peg_._588, 1624__SBML_DOTeSBML_DOT__peg_._947, 1624__SBML_DOTeSBML_DOT__peg_._1054, 1624__SBML_DOTeSBML_DOT__peg_._176, 1624__SBML_DOTeSBML_DOT__peg_._105, 1624__SBML_DOTeSBML_DOT__peg_._106, 1624__SBML_DOTeSBML_DOT__peg_._1908, 1624__SBML_DOTeSBML_DOT__peg_._1642, 1624__SBML_DOTeSBML_DOT__peg_._1389, 1624__SBML_DOTeSBML_DOT__peg_._1390, 1624__SBML_DOTeSBML_DOT__peg_._1391, 1624__SBML_DOTeSBML_DOT__peg_._1770, 1624__SBML_DOTeSBML_DOT__peg_._2198, 1624__SBML_DOTeSBML_DOT__peg_._2196, 1624__SBML_DOTeSBML_DOT__peg_._2200, 1624__SBML_DOTeSBML_DOT__peg_._589, 1624__SBML_DOTeSBML_DOT__peg_._2201